AGORA2 Mycobacterium avium subsp paratuberculosis S397: Biosynthesis of 12-, 14- and 16-membered macrolides
Organism: Mycobacterium avium subsp paratuberculosis S397
3 reactions and 2 genes.
Reactions are grouped by the subsystem they have in other AGORA2 strains.

reaction | equation | compartment | EC | gene rule | PMID
AAGLYMT: S-Adenosyl-L-methionine: Avermectin B2b aglycone methyltransferase | Avermectin B2b aglycone + S-Adenosyl-L-methionine <=> S-Adenosyl-L-homocysteine + Avermectin A2b aglycone + H+ | cytoplasm | - | WP_009977502.1 or WP_031350157.1 | -
AAMT: S-Adenosyl-L-methionine: Avermectin B1a aglycone methyltransferase | Avermectin B1a aglycone + S-Adenosyl-L-methionine <=> S-Adenosyl-L-homocysteine + Avermectin A1a aglycone + H+ | cytoplasm | - | WP_031350157.1 or WP_009977502.1 | -
AAMTHT: S-Adenosyl-L-methionine:  Avermectin B1b aglycone methyltransferase | Avermectin B1b aglycone + S-Adenosyl-L-methionine <=> S-Adenosyl-L-homocysteine + Avermectin A1b aglycone + H+ | cytoplasm | - | WP_009977502.1 or WP_031350157.1 | -

Genes: WP_009977502.1, WP_031350157.1